Ubiquinone and other terpenoid-quinone biosynthesis - Thermomonas sp. XSG
KEGG pathway thex00130
Organism: Thermomonas sp. XSG (Prokaryotes > Bacteria > other Gammaproteobacteria > Thermomonas)
The steps and any description are KEGG's general ones. This genome's genes are matched to them by orthology.
Only part of this genome's gene assignments is listed here.
Class: Metabolism > Metabolism of cofactors and vitamins

Ubiquinone (UQ), also called coenzyme Q, and plastoquinone (PQ) are electron carriers in oxidative phosphorylation and photosynthesis, respectively. The quinoid nucleus of ubiquinone is derived from the shikimate pathway; 4-hydroxybenzoate is directly formed from chorismate in bacteria, while it can be formed from either chorismate or tyrosine in yeast. The following biosynthesis of terpenoid moiety involves reactions of prenylation, decarboxylation, and three hydroxylations alternating with three methylations. The order of these reactions are somewhat different between bacteria and yeast. Phylloquinone (vitamin K1), menaquinone (vitamin K2), and tocopherol (vitamin E) are fat-soluble vitamins. Phylloquinone is a compound present in all photosynthetic plants serving as a cofactor for photosystem I-mediated electron transport. Menaquinone is an obligatory component of the electron-transfer pathway in bacteria.

Ubiquinone biosynthesis, prokaryotes, chorismate (+ polyprenyl-PP) => ubiquinol (module M00117, partly present):
(1) Chorismate <=> 4-Hydroxybenzoate. Reaction R01302.
(2) 4-Hydroxybenzoate + all-trans-Polyprenyl diphosphate => 4-Hydroxy-3-polyprenylbenzoate. all-trans-Polyprenyl diphosphate + 4-Hydroxybenzoate <=> 4-Hydroxy-3-polyprenylbenzoate + Diphosphate (R05000, EC 2.5.1.39). Catalysed by 4-hydroxybenzoate polyprenyltransferase: ubiA (ICG51_001486).
(3) 4-Hydroxy-3-polyprenylbenzoate => 2-Polyprenylphenol. Reaction R04985.
(4) 2-Polyprenylphenol => 2-Polyprenyl-6-hydroxyphenol. Reaction R08768.
(5) 2-Polyprenyl-6-hydroxyphenol => 2-Polyprenyl-6-methoxyphenol. 2-Polyprenyl-6-hydroxyphenol + S-Adenosyl-L-methionine <=> 2-Polyprenyl-6-methoxyphenol + S-Adenosyl-L-homocysteine (R08769, EC 2.1.1.222). Catalysed by 2-polyprenyl-6-hydroxyphenyl methylase / 3-demethylubiquinone-9 3-methyltransferase: ubiG (ICG51_002684).
(6) 2-Polyprenyl-6-methoxyphenol => 2-Methoxy-6-all-trans-polyprenyl-1,4-benzoquinol. 2-Polyprenyl-6-methoxyphenol + Oxygen <=> 2-Methoxy-6-all-trans-polyprenyl-1,4-benzoquinol + H2O (R12658, EC 1.14.13.-). Catalysed by 2-octaprenyl-6-methoxyphenol hydroxylase: ubiH (ICG51_000876).
(7) 2-Methoxy-6-all-trans-polyprenyl-1,4-benzoquinol => 5-Methoxy-2-methyl-3-(all-trans-polyprenyl)benzene-1,4-diol. S-Adenosyl-L-methionine + 2-Methoxy-6-all-trans-polyprenyl-1,4-benzoquinol <=> S-Adenosyl-L-homocysteine + 5-Methoxy-2-methyl-3-(all-trans-polyprenyl)benzene-1,4-diol (R09737, EC 2.1.1.201). Catalysed by demethylmenaquinone methyltransferase / 2-methoxy-6-polyprenyl-1,4-benzoquinol methylase: ubiE (ICG51_001622).
(8) 5-Methoxy-2-methyl-3-(all-trans-polyprenyl)benzene-1,4-diol => 3-Demethylubiquinol. 5-Methoxy-2-methyl-3-(all-trans-polyprenyl)benzene-1,4-diol + Reduced acceptor + Oxygen <=> 3-Demethylubiquinol + Acceptor + H2O (R12067, EC 1.14.99.60). Catalysed by 3-demethoxyubiquinol 3-hydroxylase: coq7 (ICG51_001721).
(9) 3-Demethylubiquinol => Ubiquinol. S-Adenosyl-L-methionine + 3-Demethylubiquinol <=> S-Adenosyl-L-homocysteine + Ubiquinol (R12657, EC 2.1.1.64). Catalysed by 2-polyprenyl-6-hydroxyphenyl methylase / 3-demethylubiquinone-9 3-methyltransferase: ubiG.

Further reactions:
Demethylmenaquinol => Menaquinol. Demethylmenaquinol + S-Adenosyl-L-methionine <=> Menaquinol + S-Adenosyl-L-homocysteine (R09736, EC 2.1.1.163). Catalysed by demethylmenaquinone methyltransferase / 2-methoxy-6-polyprenyl-1,4-benzoquinol methylase: ubiE.
Phylloquinone => Phylloquinol. Phylloquinone + NADH + H+ <=> Phylloquinol + NAD+ (R03816, EC 1.6.5.2). Catalysed by NAD(P)H dehydrogenase (quinone): wrbA (ICG51_000845).
Links 2-Polyprenyl-3-methyl-6-methoxy-1,4-benzoquinone and 2-Polyprenyl-3-methyl-5-hydroxy-6-methoxy-1,4-benzoquinone. 2-Polyprenyl-3-methyl-6-methoxy-1,4-benzoquinone + Reduced acceptor + Oxygen <=> 2-Polyprenyl-3-methyl-5-hydroxy-6-methoxy-1,4-benzoquinone + Acceptor + H2O (R08775, EC 1.14.13.-). Catalysed by 3-demethoxyubiquinol 3-hydroxylase: coq7.
Menaquinone => Menaquinol. Menaquinone + H+ + NADH <=> Menaquinol + NAD+ (R02964, EC 1.6.5.2). Catalysed by NAD(P)H dehydrogenase (quinone): wrbA.
2-Polyprenyl-6-methoxyphenol + Oxygen <=> 2-Polyprenyl-6-methoxy-1,4-benzoquinone + H2O (R08773, EC 1.14.13.-). Catalysed by 2-octaprenyl-6-methoxyphenol hydroxylase: ubiH.
2-Polyprenyl-6-methoxy-1,4-benzoquinone + S-Adenosyl-L-methionine <=> 2-Polyprenyl-3-methyl-6-methoxy-1,4-benzoquinone + S-Adenosyl-L-homocysteine (R08774). Catalysed by demethylmenaquinone methyltransferase / 2-methoxy-6-polyprenyl-1,4-benzoquinol methylase: ubiE.
